# Cardiolipin Biosynthesis CL(18:3(9Z,12Z,15Z)/22:0/22:1(13Z)/22:1(13Z)) (SMP0099917, PW100940)

Organism: Drosophila melanogaster
Category: Metabolic

## Reactions and transport
1. NADH + Dihydroxyacetone phosphate + Hydrogen Ion => NAD + Glycerol 3-phosphate; catalysed by Glycerol-3-phosphate dehydrogenase [NAD(+)], cytoplasmic (Gpdh)
2. alpha-Linolenoyl-CoA + Glycerol 3-phosphate => Coenzyme A + LPA(18:3(9Z,12Z,15Z)/0:0); catalysed by BcDNA.GH07066 (mino)
3. Docosanoyl-CoA + LPA(18:3(9Z,12Z,15Z)/0:0) => Coenzyme A + PA(18:3(9Z,12Z,15Z)/22:0); catalysed by 1-acyl-sn-glycerol-3-phosphate acyltransferase (Agpat1)
4. Transport: PA(18:3(9Z,12Z,15Z)/22:0) [Mitochondrial Outer Membrane] => PA(18:3(9Z,12Z,15Z)/22:0) [Mitochondrial Inner Membrane]
5. Cytidine triphosphate + PA(18:3(9Z,12Z,15Z)/22:0) => CDP-DG(18:3(9Z,12Z,15Z)/22:0) + Pyrophosphate; catalysed by Phosphatidate cytidylyltransferase (CdsA-RA); EC 2.7.7.41
6. CDP-DG(18:3(9Z,12Z,15Z)/22:0) + Glycerol 3-phosphate => Cytidine monophosphate + PGP(18:3(9Z,12Z,15Z)/22:0); catalysed by CDP-diacylglycerol--glycerol-3-phosphate 3-phosphatidyltransferase (PL D); EC 2.7.8.5
7. Water + PGP(18:3(9Z,12Z,15Z)/22:0) => PG(18:3(9Z,12Z,15Z)/22:0) + Phosphate; catalysed by Phosphatidylglycerophosphatase and protein-tyrosine phosphatase 1 (PTPMT1)
8. PG(18:3(9Z,12Z,15Z)/22:0) + CDP-DG(22:1(13Z)/22:1(13Z)) => Cytidine monophosphate + CL(18:3(9Z,12Z,15Z)/22:0/22:1(13Z)/22:1(13Z)); catalysed by Probable cardiolipin synthase (CMP-forming) (CLS)

## Linked pathways
Glycolysis via Dihydroxyacetone phosphate

## Proteins
Phosphatidate cytidylyltransferase (CdsA-RA, B6IDT4); BcDNA.GH07066 (mino, Q9Y137); 1-acyl-sn-glycerol-3-phosphate acyltransferase (Agpat1, Q9VYJ4); Glycerol-3-phosphate dehydrogenase [NAD(+)], cytoplasmic (Gpdh, Q9VML0); CDP-diacylglycerol--glycerol-3-phosphate 3-phosphatidyltransferase (PL D, Q9VE36); Phosphatidylglycerophosphatase and protein-tyrosine phosphatase 1 (PTPMT1, Q9VCI6); Probable cardiolipin synthase (CMP-forming) (CLS, Q9VBN4)

## Metabolites
CDP-DG(18:3(9Z,12Z,15Z)/22:0); CDP-DG(22:1(13Z)/22:1(13Z)); CL(18:3(9Z,12Z,15Z)/22:0/22:1(13Z)/22:1(13Z)); Coenzyme A; Cytidine monophosphate; Cytidine triphosphate; Dihydroxyacetone phosphate; Docosanoyl-CoA; Glycerol 3-phosphate; Hydrogen Ion; LPA(18:3(9Z,12Z,15Z)/0:0); NAD; NADH; PA(18:3(9Z,12Z,15Z)/22:0); PG(18:3(9Z,12Z,15Z)/22:0); PGP(18:3(9Z,12Z,15Z)/22:0); Phosphate; Pyrophosphate; Water; alpha-Linolenoyl-CoA

## Description
Cardiolipin (CL) is an important component of the inner mitochondrial membrane where it constitutes about 20% of the total lipid composition. It is essential for the optimal function of numerous enzymes that are involved in mitochondrial energy metabolism (Wikipedia). Cardiolipin biosynthesis occurs mainly in the mitochondria, but there also exists an alternative synthesis route for CDP-diacylglycerol that takes place in the endoplasmic reticulum. This second route may supplement this pathway. All membrane-localized enzymes are coloured dark green in the image. First, dihydroxyacetone phosphate (or glycerone phosphate) from glycolysis is used by the cytosolic enzyme glycerol-3-phosphate dehydrogenase [NAD(+)] to synthesize sn-glycerol 3-phosphate. Second, the mitochondrial outer membrane enzyme glycerol-3-phosphate acyltransferase esterifies an acyl-group to the sn-1 position of sn-glycerol 3-phosphate to form 1-acyl-sn-glycerol 3-phosphate (lysophosphatidic acid or LPA). Third, the enzyme 1-acyl-sn-glycerol-3-phosphate acyltransferase converts LPA into phosphatidic acid (PA or 1,2-diacyl-sn-glycerol 3-phosphate) by esterifying an acyl-group to the sn-2 position of the glycerol backbone. PA is then transferred to the inner mitochondrial membrane to continue cardiolipin synthesis. Fourth, magnesium-dependent phosphatidate cytidylyltransferase catalyzes the conversion of PA into CDP-diacylglycerol. Fifth, CDP-diacylglycerol--glycerol-3-phosphate 3-phosphatidyltransferase synthesizes phosphatidylglycerophosphate (PGP). Sixth, phosphatidylglycerophosphatase and protein-tyrosine phosphatase dephosphorylates PGP to form phosphatidylglycerol (PG). Last, cardiolipin synthase catalyzes the synthesis of cardiolipin by transferring a phosphatidyl group from a second CDP-diacylglycerol to PG. It requires a divalent metal cation cofactor.